One subsystem of modelKMX_Hemoglobin (edkerk/pcSecYeastSpecies), a genome-scale metabolic model of an organism or community that the file does not name: 21465 reactions and 269 genes (part 47 of 97).
The model file names no subsystems; reactions are grouped by the subsystem or pathway that their identifiers have in BiGG, VMH, KEGG or MetaCyc, so a group may be only a fragment of its pathway.

8633. r_1464_21_fwd_complex_formation
   KLMA_20592_folding [cell envelope] => r 1464 21 fwd complex [cytoplasm]

8634. r_1464_21_rvs_complex_formation
   KLMA_20592_folding [cell envelope] => r 1464 21 rvs complex [cytoplasm]

8635. r_1466_8_fwd_complex_formation
   KLMA_20592_folding [cell envelope] => r 1466 8 fwd complex [cytoplasm]

8636. r_1466_8_rvs_complex_formation
   KLMA_20592_folding [cell envelope] => r 1466 8 rvs complex [cytoplasm]

8637. r_1467_15_fwd_complex_formation
   KLMA_20592_folding [cell envelope] => r 1467 15 fwd complex [cytoplasm]

8638. r_1467_15_rvs_complex_formation
   KLMA_20592_folding [cell envelope] => r 1467 15 rvs complex [cytoplasm]

8639. r_1495_8_fwd_complex_formation
   KLMA_20592_folding [cell envelope] => r 1495 8 fwd complex [cytoplasm]

8640. r_1495_8_rvs_complex_formation
   KLMA_20592_folding [cell envelope] => r 1495 8 rvs complex [cytoplasm]

8641. KLMA_20600 Signal peptidase
   H2O [cytoplasm] + KLMA 20600 translocate 3 [cytoplasm] => KLMA_20600 [endoplasmic reticulum] + KLMA_20600_sp [endoplasmic reticulum]

8642. KLMA_20600_ERNG_NG_OSTC_complex ER N-glycosylation
   2 Glucose(3)Mannose(9)GlucoseNAc(2)-PP-dolichol [endoplasmic reticulum] + KLMA_20600 [endoplasmic reticulum] => 2 dolichyl phosphate[endoplasmic reticulum] + KLMA_20600_G3M9 [endoplasmic reticulum]

8643. KLMA_20600_export sp to cytosol
   KLMA_20600_sp [endoplasmic reticulum] => KLMA 20600 sp [cytoplasm]

8644. KLMA 20600 M9 ERADM sec Sbh1p Sss1p Ssh1p Cdc48p Ubx2p Ufd1p Npl4p complex
   8 Ubiquitin for Transfer [cytoplasm] + KLMA_20600_M9_misf_G5 [endoplasmic reticulum] => 8 Ubiquitin [cytoplasm] + KLMA 20600 M9 misf G6 [cytoplasm]

8645. KLMA 20600 M9 ERAD sec Dsk2p Rad23p Png1p Uba1p complex
   KLMA 20600 M9 misf G6 [cytoplasm] => 4 N-acetyl-alpha-D-glucosamine 1-phosphate [cytoplasm] + 14 D-mannose [endoplasmic reticulum] + KLMA 20600 misfolding [cytoplasm]

8646. KLMA 20600 M8 GNG G4 mature GLER COPI formation Arf1p Gea1p Gea2p Rer1p Erd2p Cop1p Sec26p Sec27p Sec21p Ret2p Sec28p Ret3p
   2 H2O [cytoplasm] + 2 GTP [cytoplasm] + KLMA 20600 M8 GNG G4 mature[Golgi] [Golgi] => 2 H+ [cytoplasm] + 2 phosphate [cytoplasm] + 2 GDP [cytoplasm] + KLMA 20600 M8 GNG G4 mature COPI G1 [cytoplasm]

8647. KLMA 20600 M8 GNG G4 mature GLER COPI uncoating and fission Rer1p Ret2p Cop1p Sec27p Sec21p Bet1p
   KLMA 20600 M8 GNG G4 mature COPI G1 [cytoplasm] => KLMA_20600_mature [endoplasmic reticulum]

8648. Importing KLMA_20608 into mm
   KLMA 20608 peptide [cytoplasm] => KLMA_20608_peptide [mitochondrial membrane]

8649. export KLMA_20608 subunit from mm
   KLMA_20608_subunit [mitochondrial membrane] => KLMA 20608 subunit [cytoplasm]

8650. KLMA_20612 Signal peptidase
   H2O [cytoplasm] + KLMA 20612 translocate 3 [cytoplasm] => KLMA_20612 [endoplasmic reticulum] + KLMA_20612_sp [endoplasmic reticulum]

8651. KLMA_20612_OG_EROG_Pmt2p_Pmt5p_Pmt1p_Pmt6p_Pmt4p_Pmt3p_complex ER O-glycosylation
   dolichyl D-mannosyl phosphate [endoplasmic reticulum] + KLMA_20612 [endoplasmic reticulum] => dolichyl phosphate[endoplasmic reticulum] + KLMA_20612_OG_M1 [endoplasmic reticulum]

8652. KLMA_20612_OG_M1_ERNG_NG_OSTC_complex ER N-glycosylation
   2 Glucose(3)Mannose(9)GlucoseNAc(2)-PP-dolichol [endoplasmic reticulum] + KLMA_20612_OG_M1 [endoplasmic reticulum] => 2 dolichyl phosphate[endoplasmic reticulum] + KLMA_20612_OG_M1_G3M9 [endoplasmic reticulum]

8653. KLMA_20612_export sp to cytosol
   KLMA_20612_sp [endoplasmic reticulum] => KLMA 20612 sp [cytoplasm]

8654. KLMA_20612_OG_M1_M9_Survaliancecplx formation of misfoled protein_Yos9p_Hrd1p_Hrd3p
   8 Ubiquitin for Transfer [cytoplasm] + KLMA_20612_OG_M1_M9_misf_G5 [endoplasmic reticulum] => 8 Ubiquitin [cytoplasm] + KLMA 20612 OG M1 M9 misf G6 [cytoplasm]

8655. KLMA 20612 OG M1 M9 ERAD sec Dsk2p Rad23p Png1p Uba1p complex
   KLMA 20612 OG M1 M9 misf G6 [cytoplasm] => 4 N-acetyl-alpha-D-glucosamine 1-phosphate [cytoplasm] + 15 D-mannose [endoplasmic reticulum] + KLMA 20612 misfolding [cytoplasm]

8656. KLMA 20612 OG M1 M8 GNG G4 GOG G2 mature CPYI Gga1p Gga2p Arf1p Apl4p Apl2p Apm1p Aps1p Chc1p Clc1p Pep12p Vps45p Vps5p Swa2p
   4 H2O [cytoplasm] + 4 GTP [cytoplasm] + KLMA 20612 OG M1 M8 GNG G4 GOG G2 mature[Golgi] [Golgi] => 4 H+ [cytoplasm] + 4 phosphate [cytoplasm] + 4 GDP [cytoplasm] + KLMA 20612 OG M1 M8 GNG G4 GOG G2 mature CPY G1 [vacuole]

8657. KLMA 20612 OG M1 M8 GNG G4 GOG G2 mature CPYII Vps4p Vps27p Apl6p Aps3p Apm3p Apl5p Vam3p
   ATP [cytoplasm] + H2O [cytoplasm] + KLMA 20612 OG M1 M8 GNG G4 GOG G2 mature CPY G1 [vacuole] => H+ [cytoplasm] + ADP [cytoplasm] + phosphate [cytoplasm] + KLMA 20612 folding [vacuole]

8658. r_0120_2_fwd_complex_formation
   KLMA 20612 folding [vacuole] => r 0120 2 fwd complex [cytoplasm]

8659. r_0120_2_rvs_complex_formation
   KLMA 20612 folding [vacuole] => r 0120 2 rvs complex [cytoplasm]

8660. KLMA_20626 Signal peptidase
   H2O [cytoplasm] + KLMA 20626 translocate 3 [cytoplasm] => KLMA_20626 [endoplasmic reticulum] + KLMA_20626_sp [endoplasmic reticulum]

8661. KLMA_20626_OG_EROG_Pmt2p_Pmt5p_Pmt1p_Pmt6p_Pmt4p_Pmt3p_complex ER O-glycosylation
   dolichyl D-mannosyl phosphate [endoplasmic reticulum] + KLMA_20626 [endoplasmic reticulum] => dolichyl phosphate[endoplasmic reticulum] + KLMA_20626_OG_M1 [endoplasmic reticulum]

8662. KLMA_20626_export sp to cytosol
   KLMA_20626_sp [endoplasmic reticulum] => KLMA 20626 sp [cytoplasm]

8663. KLMA_20626_OG_M1_Survaliancecplx formation of misfoled protein_Yos9p_Hrd1p_Hrd3p
   8 Ubiquitin for Transfer [cytoplasm] + KLMA_20626_OG_M1_misf_G5 [endoplasmic reticulum] => 8 Ubiquitin [cytoplasm] + KLMA 20626 OG M1 misf G6 [cytoplasm]

8664. KLMA 20626 OG M1 ERAD sec Dsk2p Rad23p Png1p Uba1p complex
   KLMA 20626 OG M1 misf G6 [cytoplasm] => D-mannose [endoplasmic reticulum] + KLMA 20626 misfolding [cytoplasm]

8665. KLMA 20626 OG M1 GOG G2 mature transportFromGolgiToOthercompartment
   KLMA 20626 OG M1 GOG G2 mature[Golgi] [Golgi] => KLMA 20626 folding [mitochondrion]

8666. r_1223_6_complex_formation
   KLMA 20626 folding [mitochondrion] => r 1223 6 complex [cytoplasm]

8667. r_1225_6_complex_formation
   KLMA 20626 folding [mitochondrion] => r 1225 6 complex [cytoplasm]

8668. r_1227_6_complex_formation
   KLMA 20626 folding [mitochondrion] => r 1227 6 complex [cytoplasm]

8669. r_1229_6_complex_formation
   KLMA 20626 folding [mitochondrion] => r 1229 6 complex [cytoplasm]

8670. r_1231_6_complex_formation
   KLMA 20626 folding [mitochondrion] => r 1231 6 complex [cytoplasm]

8671. r_1280_6_complex_formation
   KLMA 20626 folding [mitochondrion] => r 1280 6 complex [cytoplasm]

8672. r_1287_6_complex_formation
   KLMA 20626 folding [mitochondrion] => r 1287 6 complex [cytoplasm]

8673. r_1290_6_complex_formation
   KLMA 20626 folding [mitochondrion] => r 1290 6 complex [cytoplasm]

8674. r_1300_5_complex_formation
   KLMA 20626 folding [mitochondrion] => r 1300 5 complex [cytoplasm]

8675. r_1302_6_complex_formation
   KLMA 20626 folding [mitochondrion] => r 1302 6 complex [cytoplasm]

8676. KLMA_20638_Post_translation_PSTA_sec_BIP_NEFS_complex
   14 ATP [cytoplasm] + 14 H2O [cytoplasm] + KLMA 20638 translocate 3 [cytoplasm] => 14 H+ [cytoplasm] + 14 ADP [cytoplasm] + 14 phosphate [cytoplasm] + KLMA_20638 [endoplasmic reticulum]

8677. KLMA_20638_Survaliancecplx formation of misfoled protein_Yos9p_Hrd1p_Hrd3p
   8 Ubiquitin for Transfer [cytoplasm] + KLMA_20638_misf_G5 [endoplasmic reticulum] => 8 Ubiquitin [cytoplasm] + KLMA 20638 misf G6 [cytoplasm]

8678. KLMA 20638 mature LDSV Arf1p Sec3p Sec5p Sec6p Sec8p Sec10p Sec15p Exo70p Exo84p Sec4p Chc1p Clc1p
   H2O [cytoplasm] + GTP [cytoplasm] + KLMA 20638 mature[Golgi] [Golgi] => H+ [cytoplasm] + phosphate [cytoplasm] + GDP [cytoplasm] + KLMA_20638_folding [cell envelope]

8679. r_1321_18_fwd_complex_formation
   KLMA_20638_folding [cell envelope] => r 1321 18 fwd complex [cytoplasm]

8680. r_1321_18_rvs_complex_formation
   KLMA_20638_folding [cell envelope] => r 1321 18 rvs complex [cytoplasm]

8681. r_1323_18_fwd_complex_formation
   KLMA_20638_folding [cell envelope] => r 1323 18 fwd complex [cytoplasm]

8682. r_1323_18_rvs_complex_formation
   KLMA_20638_folding [cell envelope] => r 1323 18 rvs complex [cytoplasm]

8683. r_1324_18_fwd_complex_formation
   KLMA_20638_folding [cell envelope] => r 1324 18 fwd complex [cytoplasm]

8684. r_1324_18_rvs_complex_formation
   KLMA_20638_folding [cell envelope] => r 1324 18 rvs complex [cytoplasm]

8685. r_1326_11_fwd_complex_formation
   KLMA_20638_folding [cell envelope] => r 1326 11 fwd complex [cytoplasm]

8686. r_1326_11_rvs_complex_formation
   KLMA_20638_folding [cell envelope] => r 1326 11 rvs complex [cytoplasm]

8687. r_1331_18_fwd_complex_formation
   KLMA_20638_folding [cell envelope] => r 1331 18 fwd complex [cytoplasm]

8688. r_1331_18_rvs_complex_formation
   KLMA_20638_folding [cell envelope] => r 1331 18 rvs complex [cytoplasm]

8689. r_1334_18_fwd_complex_formation
   KLMA_20638_folding [cell envelope] => r 1334 18 fwd complex [cytoplasm]

8690. r_1334_18_rvs_complex_formation
   KLMA_20638_folding [cell envelope] => r 1334 18 rvs complex [cytoplasm]

8691. r_1335_18_fwd_complex_formation
   KLMA_20638_folding [cell envelope] => r 1335 18 fwd complex [cytoplasm]

8692. r_1335_18_rvs_complex_formation
   KLMA_20638_folding [cell envelope] => r 1335 18 rvs complex [cytoplasm]

8693. r_1336_18_fwd_complex_formation
   KLMA_20638_folding [cell envelope] => r 1336 18 fwd complex [cytoplasm]

8694. r_1336_18_rvs_complex_formation
   KLMA_20638_folding [cell envelope] => r 1336 18 rvs complex [cytoplasm]

8695. r_1337_18_fwd_complex_formation
   KLMA_20638_folding [cell envelope] => r 1337 18 fwd complex [cytoplasm]

8696. r_1337_18_rvs_complex_formation
   KLMA_20638_folding [cell envelope] => r 1337 18 rvs complex [cytoplasm]

8697. r_1338_18_fwd_complex_formation
   KLMA_20638_folding [cell envelope] => r 1338 18 fwd complex [cytoplasm]

8698. r_1338_18_rvs_complex_formation
   KLMA_20638_folding [cell envelope] => r 1338 18 rvs complex [cytoplasm]

8699. r_1339_18_fwd_complex_formation
   KLMA_20638_folding [cell envelope] => r 1339 18 fwd complex [cytoplasm]

8700. r_1339_18_rvs_complex_formation
   KLMA_20638_folding [cell envelope] => r 1339 18 rvs complex [cytoplasm]

8701. r_1343_18_fwd_complex_formation
   KLMA_20638_folding [cell envelope] => r 1343 18 fwd complex [cytoplasm]

8702. r_1343_18_rvs_complex_formation
   KLMA_20638_folding [cell envelope] => r 1343 18 rvs complex [cytoplasm]

8703. r_1344_18_fwd_complex_formation
   KLMA_20638_folding [cell envelope] => r 1344 18 fwd complex [cytoplasm]

8704. r_1344_18_rvs_complex_formation
   KLMA_20638_folding [cell envelope] => r 1344 18 rvs complex [cytoplasm]

8705. r_1350_18_fwd_complex_formation
   KLMA_20638_folding [cell envelope] => r 1350 18 fwd complex [cytoplasm]

8706. r_1350_18_rvs_complex_formation
   KLMA_20638_folding [cell envelope] => r 1350 18 rvs complex [cytoplasm]

8707. r_1355_18_fwd_complex_formation
   KLMA_20638_folding [cell envelope] => r 1355 18 fwd complex [cytoplasm]

8708. r_1355_18_rvs_complex_formation
   KLMA_20638_folding [cell envelope] => r 1355 18 rvs complex [cytoplasm]

8709. r_1380_16_fwd_complex_formation
   KLMA_20638_folding [cell envelope] => r 1380 16 fwd complex [cytoplasm]

8710. r_1380_16_rvs_complex_formation
   KLMA_20638_folding [cell envelope] => r 1380 16 rvs complex [cytoplasm]

8711. r_1381_16_fwd_complex_formation
   KLMA_20638_folding [cell envelope] => r 1381 16 fwd complex [cytoplasm]

8712. r_1381_16_rvs_complex_formation
   KLMA_20638_folding [cell envelope] => r 1381 16 rvs complex [cytoplasm]

8713. r_1382_19_fwd_complex_formation
   KLMA_20638_folding [cell envelope] => r 1382 19 fwd complex [cytoplasm]

8714. r_1382_19_rvs_complex_formation
   KLMA_20638_folding [cell envelope] => r 1382 19 rvs complex [cytoplasm]

8715. r_1390_18_fwd_complex_formation
   KLMA_20638_folding [cell envelope] => r 1390 18 fwd complex [cytoplasm]

8716. r_1390_18_rvs_complex_formation
   KLMA_20638_folding [cell envelope] => r 1390 18 rvs complex [cytoplasm]

8717. r_1392_12_fwd_complex_formation
   KLMA_20638_folding [cell envelope] => r 1392 12 fwd complex [cytoplasm]

8718. r_1392_12_rvs_complex_formation
   KLMA_20638_folding [cell envelope] => r 1392 12 rvs complex [cytoplasm]

8719. r_1395_11_fwd_complex_formation
   KLMA_20638_folding [cell envelope] => r 1395 11 fwd complex [cytoplasm]

8720. r_1395_11_rvs_complex_formation
   KLMA_20638_folding [cell envelope] => r 1395 11 rvs complex [cytoplasm]

8721. r_1398_18_fwd_complex_formation
   KLMA_20638_folding [cell envelope] => r 1398 18 fwd complex [cytoplasm]

8722. r_1398_18_rvs_complex_formation
   KLMA_20638_folding [cell envelope] => r 1398 18 rvs complex [cytoplasm]

8723. r_1562_18_fwd_complex_formation
   KLMA_20638_folding [cell envelope] => r 1562 18 fwd complex [cytoplasm]

8724. r_1562_18_rvs_complex_formation
   KLMA_20638_folding [cell envelope] => r 1562 18 rvs complex [cytoplasm]

8725. r_1568_18_fwd_complex_formation
   KLMA_20638_folding [cell envelope] => r 1568 18 fwd complex [cytoplasm]

8726. r_1568_18_rvs_complex_formation
   KLMA_20638_folding [cell envelope] => r 1568 18 rvs complex [cytoplasm]

8727. r_1569_18_fwd_complex_formation
   KLMA_20638_folding [cell envelope] => r 1569 18 fwd complex [cytoplasm]

8728. r_1569_18_rvs_complex_formation
   KLMA_20638_folding [cell envelope] => r 1569 18 rvs complex [cytoplasm]

8729. KLMA_20644 Signal peptidase
   H2O [cytoplasm] + KLMA 20644 translocate 3 [cytoplasm] => KLMA_20644 [endoplasmic reticulum] + KLMA_20644_sp [endoplasmic reticulum]

8730. KLMA_20644_ERNG_NG_OSTC_complex ER N-glycosylation
   8 Glucose(3)Mannose(9)GlucoseNAc(2)-PP-dolichol [endoplasmic reticulum] + KLMA_20644 [endoplasmic reticulum] => 8 dolichyl phosphate[endoplasmic reticulum] + KLMA_20644_G3M9 [endoplasmic reticulum]

8731. KLMA_20644_export sp to cytosol
   KLMA_20644_sp [endoplasmic reticulum] => KLMA 20644 sp [cytoplasm]

8732. KLMA_20644_M9_Survaliancecplx formation of misfoled protein_Yos9p_Hrd1p_Hrd3p
   8 Ubiquitin for Transfer [cytoplasm] + KLMA_20644_M9_misf_G5 [endoplasmic reticulum] => 8 Ubiquitin [cytoplasm] + KLMA 20644 M9 misf G6 [cytoplasm]

8733. KLMA 20644 M9 ERAD sec Dsk2p Rad23p Png1p Uba1p complex
   KLMA 20644 M9 misf G6 [cytoplasm] => 16 N-acetyl-alpha-D-glucosamine 1-phosphate [cytoplasm] + 56 D-mannose [endoplasmic reticulum] + KLMA 20644 misfolding [cytoplasm]

8734. KLMA 20644 M8 GNG G4 mature LDSV Arf1p Sec3p Sec5p Sec6p Sec8p Sec10p Sec15p Exo70p Exo84p Sec4p Chc1p Clc1p
   H2O [cytoplasm] + GTP [cytoplasm] + KLMA 20644 M8 GNG G4 mature[Golgi] [Golgi] => H+ [cytoplasm] + phosphate [cytoplasm] + GDP [cytoplasm] + KLMA_20644_folding [cell envelope]

8735. r_1222_1_complex_formation
   KLMA_20644_folding [cell envelope] => r 1222 1 complex [cytoplasm]

8736. r_1232_1_complex_formation
   KLMA_20644_folding [cell envelope] => r 1232 1 complex [cytoplasm]

8737. r_1234_1_complex_formation
   KLMA_20644_folding [cell envelope] => r 1234 1 complex [cytoplasm]

8738. r_1236_1_complex_formation
   KLMA_20644_folding [cell envelope] => r 1236 1 complex [cytoplasm]

8739. r_1240_1_complex_formation
   KLMA_20644_folding [cell envelope] => r 1240 1 complex [cytoplasm]

8740. r_1248_3_complex_formation
   KLMA_20644_folding [cell envelope] => r 1248 3 complex [cytoplasm]

8741. r_1260_3_complex_formation
   KLMA_20644_folding [cell envelope] => r 1260 3 complex [cytoplasm]

8742. r_1276_1_complex_formation
   KLMA_20644_folding [cell envelope] => r 1276 1 complex [cytoplasm]

8743. r_1277_1_complex_formation
   KLMA_20644_folding [cell envelope] => r 1277 1 complex [cytoplasm]

8744. r_1278_1_complex_formation
   KLMA_20644_folding [cell envelope] => r 1278 1 complex [cytoplasm]

8745. r_1288_1_complex_formation
   KLMA_20644_folding [cell envelope] => r 1288 1 complex [cytoplasm]

8746. r_1307_1_complex_formation
   KLMA_20644_folding [cell envelope] => r 1307 1 complex [cytoplasm]

8747. r_1308_1_complex_formation
   KLMA_20644_folding [cell envelope] => r 1308 1 complex [cytoplasm]

8748. KLMA_20657 Signal peptidase
   H2O [cytoplasm] + KLMA 20657 translocate 3 [cytoplasm] => KLMA_20657 [endoplasmic reticulum] + KLMA_20657_sp [endoplasmic reticulum]

8749. KLMA_20657_OG_EROG_Pmt2p_Pmt5p_Pmt1p_Pmt6p_Pmt4p_Pmt3p_complex ER O-glycosylation
   dolichyl D-mannosyl phosphate [endoplasmic reticulum] + KLMA_20657 [endoplasmic reticulum] => dolichyl phosphate[endoplasmic reticulum] + KLMA_20657_OG_M1 [endoplasmic reticulum]

8750. KLMA_20657_OG_M1_ERNG_NG_OSTC_complex ER N-glycosylation
   Glucose(3)Mannose(9)GlucoseNAc(2)-PP-dolichol [endoplasmic reticulum] + KLMA_20657_OG_M1 [endoplasmic reticulum] => dolichyl phosphate[endoplasmic reticulum] + KLMA_20657_OG_M1_G3M9 [endoplasmic reticulum]

8751. KLMA_20657_export sp to cytosol
   KLMA_20657_sp [endoplasmic reticulum] => KLMA 20657 sp [cytoplasm]

8752. KLMA 20657 OG M1 M9 ERADM sec Sbh1p Sss1p Ssh1p Cdc48p Ubx2p Ufd1p Npl4p complex
   8 Ubiquitin for Transfer [cytoplasm] + KLMA_20657_OG_M1_M9_misf_G5 [endoplasmic reticulum] => 8 Ubiquitin [cytoplasm] + KLMA 20657 OG M1 M9 misf G6 [cytoplasm]

8753. KLMA 20657 OG M1 M9 ERAD sec Dsk2p Rad23p Png1p Uba1p complex
   KLMA 20657 OG M1 M9 misf G6 [cytoplasm] => 2 N-acetyl-alpha-D-glucosamine 1-phosphate [cytoplasm] + 8 D-mannose [endoplasmic reticulum] + KLMA 20657 misfolding [cytoplasm]

8754. KLMA 20657 OG M1 M8 GNG G4 GOG G2 mature GLER COPI formation Arf1p Gea1p Gea2p Rer1p Erd2p Cop1p Sec26p Sec27p Sec21p Ret2p Sec28p Ret3p
   2 H2O [cytoplasm] + 2 GTP [cytoplasm] + KLMA 20657 OG M1 M8 GNG G4 GOG G2 mature[Golgi] [Golgi] => 2 H+ [cytoplasm] + 2 phosphate [cytoplasm] + 2 GDP [cytoplasm] + KLMA 20657 OG M1 M8 GNG G4 GOG G2 mature COPI G1 [cytoplasm]

8755. KLMA 20657 OG M1 M8 GNG G4 GOG G2 mature GLER COPI uncoating and fission Rer1p Ret2p Cop1p Sec27p Sec21p Bet1p
   KLMA 20657 OG M1 M8 GNG G4 GOG G2 mature COPI G1 [cytoplasm] => KLMA_20657_mature [endoplasmic reticulum]

8756. KLMA_20657_OG_M1_M8_GNG_G4_GOG_G2_mature_GLER3_final demand
   KLMA_20657_mature [endoplasmic reticulum] => KLMA_20657_folding [endoplasmic reticulum membrane]

8757. r_0908_1_fwd_complex_formation
   KLMA_20657_folding [endoplasmic reticulum membrane] => r 0908 1 fwd complex [cytoplasm]

8758. r_0908_1_rvs_complex_formation
   KLMA_20657_folding [endoplasmic reticulum membrane] => r 0908 1 rvs complex [cytoplasm]

8759. Importing KLMA_20673 into n
   KLMA 20673 peptide [cytoplasm] => KLMA 20673 peptide [nucleus]

8760. export KLMA_20673 subunit from n
   KLMA 20673 subunit [nucleus] => KLMA 20673 subunit [cytoplasm]

8761. Importing KLMA_20681 into vm
   KLMA 20681 peptide [cytoplasm] => KLMA_20681_peptide [vacuolar membrane]

8762. export KLMA_20681 subunit from vm
   KLMA_20681_subunit [vacuolar membrane] => KLMA 20681 subunit [cytoplasm]

8763. KLMA_20687 Signal peptidase
   H2O [cytoplasm] + KLMA 20687 translocate 3 [cytoplasm] => KLMA_20687 [endoplasmic reticulum] + KLMA_20687_sp [endoplasmic reticulum]

8764. KLMA_20687_OG_EROG_Pmt2p_Pmt5p_Pmt1p_Pmt6p_Pmt4p_Pmt3p_complex ER O-glycosylation
   dolichyl D-mannosyl phosphate [endoplasmic reticulum] + KLMA_20687 [endoplasmic reticulum] => dolichyl phosphate[endoplasmic reticulum] + KLMA_20687_OG_M1 [endoplasmic reticulum]

8765. KLMA_20687_OG_M1_ERNG_NG_OSTC_complex ER N-glycosylation
   2 Glucose(3)Mannose(9)GlucoseNAc(2)-PP-dolichol [endoplasmic reticulum] + KLMA_20687_OG_M1 [endoplasmic reticulum] => 2 dolichyl phosphate[endoplasmic reticulum] + KLMA_20687_OG_M1_G3M9 [endoplasmic reticulum]

8766. KLMA_20687_export sp to cytosol
   KLMA_20687_sp [endoplasmic reticulum] => KLMA 20687 sp [cytoplasm]

8767. KLMA 20687 OG M1 M9 ERADM sec Sbh1p Sss1p Ssh1p Cdc48p Ubx2p Ufd1p Npl4p complex
   8 Ubiquitin for Transfer [cytoplasm] + KLMA_20687_OG_M1_M9_misf_G5 [endoplasmic reticulum] => 8 Ubiquitin [cytoplasm] + KLMA 20687 OG M1 M9 misf G6 [cytoplasm]

8768. KLMA 20687 OG M1 M9 ERAD sec Dsk2p Rad23p Png1p Uba1p complex
   KLMA 20687 OG M1 M9 misf G6 [cytoplasm] => 4 N-acetyl-alpha-D-glucosamine 1-phosphate [cytoplasm] + 15 D-mannose [endoplasmic reticulum] + KLMA 20687 misfolding [cytoplasm]

8769. KLMA 20687 OG M1 M8 GNG G4 GOG G2 mature GLER COPI formation Arf1p Gea1p Gea2p Rer1p Erd2p Cop1p Sec26p Sec27p Sec21p Ret2p Sec28p Ret3p
   2 H2O [cytoplasm] + 2 GTP [cytoplasm] + KLMA 20687 OG M1 M8 GNG G4 GOG G2 mature[Golgi] [Golgi] => 2 H+ [cytoplasm] + 2 phosphate [cytoplasm] + 2 GDP [cytoplasm] + KLMA 20687 OG M1 M8 GNG G4 GOG G2 mature COPI G1 [cytoplasm]

8770. KLMA 20687 OG M1 M8 GNG G4 GOG G2 mature GLER COPI uncoating and fission Rer1p Ret2p Cop1p Sec27p Sec21p Bet1p
   KLMA 20687 OG M1 M8 GNG G4 GOG G2 mature COPI G1 [cytoplasm] => KLMA_20687_mature [endoplasmic reticulum]

8771. KLMA_20687_OG_M1_M8_GNG_G4_GOG_G2_mature_GLER3_final demand
   KLMA_20687_mature [endoplasmic reticulum] => KLMA_20687_folding [endoplasmic reticulum membrane]

8772. r_0921_1_complex_formation
   KLMA_20687_folding [endoplasmic reticulum membrane] => r 0921 1 complex [cytoplasm]

8773. KLMA_20690_Post_translation_PSTB_sec_Get1_Get2_complex
   KLMA 20690 translocate 2 [cytoplasm] => KLMA_20690 [endoplasmic reticulum]

8774. KLMA_20690_GPI_G6_OG_M1_M9_Survaliancecplx formation of misfoled protein_Yos9p_Hrd1p_Hrd3p
   8 Ubiquitin for Transfer [cytoplasm] + KLMA_20690_GPI_G6_OG_M1_M9_misf_G5 [endoplasmic reticulum] => 8 Ubiquitin [cytoplasm] + KLMA 20690 GPI G6 OG M1 M9 misf G6 [cytoplasm]

8775. KLMA 20690 GPI G6 OG M1 M9 ERAD sec Dsk2p Rad23p Png1p Uba1p complex
   KLMA 20690 GPI G6 OG M1 M9 misf G6 [cytoplasm] => 14 N-acetyl-alpha-D-glucosamine 1-phosphate [cytoplasm] + 51 D-mannose [endoplasmic reticulum] + KLMA 20690 misfolding [cytoplasm]

8776. KLMA 20690 GPI G6 OG M1 M8 GNG G4 GOG G2 mature LDSV Arf1p Sec3p Sec5p Sec6p Sec8p Sec10p Sec15p Exo70p Exo84p Sec4p Chc1p Clc1p
   H2O [cytoplasm] + GTP [cytoplasm] + KLMA 20690 GPI G6 OG M1 M8 GNG G4 GOG G2 mature[Golgi] [Golgi] => H+ [cytoplasm] + phosphate [cytoplasm] + GDP [cytoplasm] + KLMA_20690_folding [cell envelope]

8777. r_1353_3_complex_formation
   KLMA_20690_folding [cell envelope] => r 1353 3 complex [cytoplasm]

8778. KLMA_20691 Signal peptidase
   H2O [cytoplasm] + KLMA 20691 translocate 3 [cytoplasm] => KLMA_20691 [endoplasmic reticulum] + KLMA_20691_sp [endoplasmic reticulum]

8779. KLMA_20691_ERNG_NG_OSTC_complex ER N-glycosylation
   2 Glucose(3)Mannose(9)GlucoseNAc(2)-PP-dolichol [endoplasmic reticulum] + KLMA_20691 [endoplasmic reticulum] => 2 dolichyl phosphate[endoplasmic reticulum] + KLMA_20691_G3M9 [endoplasmic reticulum]

8780. KLMA_20691_export sp to cytosol
   KLMA_20691_sp [endoplasmic reticulum] => KLMA 20691 sp [cytoplasm]

8781. KLMA 20691 M9 ERADM sec Sbh1p Sss1p Ssh1p Cdc48p Ubx2p Ufd1p Npl4p complex
   8 Ubiquitin for Transfer [cytoplasm] + KLMA_20691_M9_misf_G5 [endoplasmic reticulum] => 8 Ubiquitin [cytoplasm] + KLMA 20691 M9 misf G6 [cytoplasm]

8782. KLMA 20691 M9 ERAD sec Dsk2p Rad23p Png1p Uba1p complex
   KLMA 20691 M9 misf G6 [cytoplasm] => 4 N-acetyl-alpha-D-glucosamine 1-phosphate [cytoplasm] + 14 D-mannose [endoplasmic reticulum] + KLMA 20691 misfolding [cytoplasm]

8783. KLMA 20691 M8 GNG G4 mature GLER COPI formation Arf1p Gea1p Gea2p Rer1p Erd2p Cop1p Sec26p Sec27p Sec21p Ret2p Sec28p Ret3p
   2 H2O [cytoplasm] + 2 GTP [cytoplasm] + KLMA 20691 M8 GNG G4 mature[Golgi] [Golgi] => 2 H+ [cytoplasm] + 2 phosphate [cytoplasm] + 2 GDP [cytoplasm] + KLMA 20691 M8 GNG G4 mature COPI G1 [cytoplasm]

8784. KLMA 20691 M8 GNG G4 mature GLER COPI uncoating and fission Rer1p Ret2p Cop1p Sec27p Sec21p Bet1p
   KLMA 20691 M8 GNG G4 mature COPI G1 [cytoplasm] => KLMA_20691_mature [endoplasmic reticulum]

8785. KLMA_20722_Post_translation_PSTA_sec_BIP_NEFS_complex
   11 ATP [cytoplasm] + 11 H2O [cytoplasm] + KLMA 20722 translocate 3 [cytoplasm] => 11 H+ [cytoplasm] + 11 ADP [cytoplasm] + 11 phosphate [cytoplasm] + KLMA_20722 [endoplasmic reticulum]

8786. KLMA_20722_ERADM_sec_Sbh1p_Sss1p_Ssh1p_Cdc48p_Ubx2p_Ufd1p_Npl4p_complex
   8 Ubiquitin for Transfer [cytoplasm] + KLMA_20722_misf_G5 [endoplasmic reticulum] => 8 Ubiquitin [cytoplasm] + KLMA 20722 misf G6 [cytoplasm]

8787. KLMA 20722 mature GLER COPI formation Arf1p Gea1p Gea2p Rer1p Erd2p Cop1p Sec26p Sec27p Sec21p Ret2p Sec28p Ret3p
   2 H2O [cytoplasm] + 2 GTP [cytoplasm] + KLMA 20722 mature[Golgi] [Golgi] => 2 H+ [cytoplasm] + 2 phosphate [cytoplasm] + 2 GDP [cytoplasm] + KLMA 20722 mature COPI G1 [cytoplasm]

8788. KLMA 20722 mature GLER COPI uncoating and fission Rer1p Ret2p Cop1p Sec27p Sec21p Bet1p
   KLMA 20722 mature COPI G1 [cytoplasm] => KLMA_20722_mature [endoplasmic reticulum]

8789. KLMA_20731 Signal peptidase
   H2O [cytoplasm] + KLMA 20731 translocate 3 [cytoplasm] => KLMA_20731 [endoplasmic reticulum] + KLMA_20731_sp [endoplasmic reticulum]

8790. KLMA_20731_OG_EROG_Pmt2p_Pmt5p_Pmt1p_Pmt6p_Pmt4p_Pmt3p_complex ER O-glycosylation
   dolichyl D-mannosyl phosphate [endoplasmic reticulum] + KLMA_20731 [endoplasmic reticulum] => dolichyl phosphate[endoplasmic reticulum] + KLMA_20731_OG_M1 [endoplasmic reticulum]

8791. KLMA_20731_export sp to cytosol
   KLMA_20731_sp [endoplasmic reticulum] => KLMA 20731 sp [cytoplasm]

8792. KLMA_20731_OG_M1_Survaliancecplx formation of misfoled protein_Yos9p_Hrd1p_Hrd3p
   8 Ubiquitin for Transfer [cytoplasm] + KLMA_20731_OG_M1_misf_G5 [endoplasmic reticulum] => 8 Ubiquitin [cytoplasm] + KLMA 20731 OG M1 misf G6 [cytoplasm]

8793. KLMA 20731 OG M1 ERAD sec Dsk2p Rad23p Png1p Uba1p complex
   KLMA 20731 OG M1 misf G6 [cytoplasm] => D-mannose [endoplasmic reticulum] + KLMA 20731 misfolding [cytoplasm]

8794. KLMA 20731 OG M1 GOG G2 mature LDSV Arf1p Sec3p Sec5p Sec6p Sec8p Sec10p Sec15p Exo70p Exo84p Sec4p Chc1p Clc1p
   H2O [cytoplasm] + GTP [cytoplasm] + KLMA 20731 OG M1 GOG G2 mature[Golgi] [Golgi] => H+ [cytoplasm] + phosphate [cytoplasm] + GDP [cytoplasm] + KLMA_20731_folding [cell envelope]

8795. r_1223_17_complex_formation
   KLMA_20731_folding [cell envelope] => r 1223 17 complex [cytoplasm]

8796. r_1225_17_complex_formation
   KLMA_20731_folding [cell envelope] => r 1225 17 complex [cytoplasm]

8797. r_1227_16_complex_formation
   KLMA_20731_folding [cell envelope] => r 1227 16 complex [cytoplasm]

8798. r_1229_16_complex_formation
   KLMA_20731_folding [cell envelope] => r 1229 16 complex [cytoplasm]

8799. r_1231_16_complex_formation
   KLMA_20731_folding [cell envelope] => r 1231 16 complex [cytoplasm]

8800. r_1280_16_complex_formation
   KLMA_20731_folding [cell envelope] => r 1280 16 complex [cytoplasm]

8801. r_1287_16_complex_formation
   KLMA_20731_folding [cell envelope] => r 1287 16 complex [cytoplasm]

8802. r_1290_16_complex_formation
   KLMA_20731_folding [cell envelope] => r 1290 16 complex [cytoplasm]

8803. r_1300_15_complex_formation
   KLMA_20731_folding [cell envelope] => r 1300 15 complex [cytoplasm]

8804. r_1302_16_complex_formation
   KLMA_20731_folding [cell envelope] => r 1302 16 complex [cytoplasm]

8805. KLMA_20751_Post_translation_PSTA_sec_BIP_NEFS_complex
   13 ATP [cytoplasm] + 13 H2O [cytoplasm] + KLMA 20751 translocate 3 [cytoplasm] => 13 H+ [cytoplasm] + 13 ADP [cytoplasm] + 13 phosphate [cytoplasm] + KLMA_20751 [endoplasmic reticulum]

8806. KLMA_20751_ERNG_NG_OSTC_complex ER N-glycosylation
   6 Glucose(3)Mannose(9)GlucoseNAc(2)-PP-dolichol [endoplasmic reticulum] + KLMA_20751 [endoplasmic reticulum] => 6 dolichyl phosphate[endoplasmic reticulum] + KLMA_20751_G3M9 [endoplasmic reticulum]

8807. KLMA_20751_M9_Survaliancecplx formation of misfoled protein_Yos9p_Hrd1p_Hrd3p
   8 Ubiquitin for Transfer [cytoplasm] + KLMA_20751_M9_misf_G5 [endoplasmic reticulum] => 8 Ubiquitin [cytoplasm] + KLMA 20751 M9 misf G6 [cytoplasm]

8808. KLMA 20751 M9 ERAD sec Dsk2p Rad23p Png1p Uba1p complex
   KLMA 20751 M9 misf G6 [cytoplasm] => 12 N-acetyl-alpha-D-glucosamine 1-phosphate [cytoplasm] + 42 D-mannose [endoplasmic reticulum] + KLMA 20751 misfolding [cytoplasm]

8809. KLMA 20751 M8 GNG G4 mature transportFromGolgiToOthercompartment
   KLMA 20751 M8 GNG G4 mature[Golgi] [Golgi] => KLMA_20751_folding [mitochondrial membrane]

8810. r_0373_1_complex_formation
   KLMA_20751_folding [mitochondrial membrane] => r 0373 1 complex [cytoplasm]

8811. r_0374_1_complex_formation
   KLMA_20751_folding [mitochondrial membrane] => r 0374 1 complex [cytoplasm]

8812. KLMA_20766 Signal peptidase
   H2O [cytoplasm] + KLMA 20766 translocate 3 [cytoplasm] => KLMA_20766 [endoplasmic reticulum] + KLMA_20766_sp [endoplasmic reticulum]

8813. KLMA_20766_ERNG_NG_OSTC_complex ER N-glycosylation
   3 Glucose(3)Mannose(9)GlucoseNAc(2)-PP-dolichol [endoplasmic reticulum] + KLMA_20766 [endoplasmic reticulum] => 3 dolichyl phosphate[endoplasmic reticulum] + KLMA_20766_G3M9 [endoplasmic reticulum]

8814. KLMA_20766_export sp to cytosol
   KLMA_20766_sp [endoplasmic reticulum] => KLMA 20766 sp [cytoplasm]

8815. KLMA_20766_M9_Survaliancecplx formation of misfoled protein_Yos9p_Hrd1p_Hrd3p
   8 Ubiquitin for Transfer [cytoplasm] + KLMA_20766_M9_misf_G5 [endoplasmic reticulum] => 8 Ubiquitin [cytoplasm] + KLMA 20766 M9 misf G6 [cytoplasm]

8816. KLMA 20766 M9 ERAD sec Dsk2p Rad23p Png1p Uba1p complex
   KLMA 20766 M9 misf G6 [cytoplasm] => 6 N-acetyl-alpha-D-glucosamine 1-phosphate [cytoplasm] + 21 D-mannose [endoplasmic reticulum] + KLMA 20766 misfolding [cytoplasm]

8817. KLMA 20766 M8 GNG G4 mature LDSV Arf1p Sec3p Sec5p Sec6p Sec8p Sec10p Sec15p Exo70p Exo84p Sec4p Chc1p Clc1p
   H2O [cytoplasm] + GTP [cytoplasm] + KLMA 20766 M8 GNG G4 mature[Golgi] [Golgi] => H+ [cytoplasm] + phosphate [cytoplasm] + GDP [cytoplasm] + KLMA_20766_folding [cell envelope]

8818. r_1352_1_fwd_complex_formation
   KLMA_20766_folding [cell envelope] => r 1352 1 fwd complex [cytoplasm]

8819. r_1352_1_rvs_complex_formation
   KLMA_20766_folding [cell envelope] => r 1352 1 rvs complex [cytoplasm]

8820. r_1563_6_fwd_complex_formation
   KLMA_20766_folding [cell envelope] => r 1563 6 fwd complex [cytoplasm]

8821. r_1563_6_rvs_complex_formation
   KLMA_20766_folding [cell envelope] => r 1563 6 rvs complex [cytoplasm]

8822. Importing KLMA_20774 into p
   KLMA 20774 peptide [cytoplasm] => KLMA 20774 peptide [peroxisome]

8823. export KLMA_20774 subunit from p
   KLMA 20774 subunit [peroxisome] => KLMA 20774 subunit [cytoplasm]

8824. KLMA_20779 Signal peptidase
   H2O [cytoplasm] + KLMA 20779 translocate 3 [cytoplasm] => KLMA_20779 [endoplasmic reticulum] + KLMA_20779_sp [endoplasmic reticulum]

8825. KLMA_20779_OG_EROG_Pmt2p_Pmt5p_Pmt1p_Pmt6p_Pmt4p_Pmt3p_complex ER O-glycosylation
   2 dolichyl D-mannosyl phosphate [endoplasmic reticulum] + KLMA_20779 [endoplasmic reticulum] => 2 dolichyl phosphate[endoplasmic reticulum] + KLMA_20779_OG_M1 [endoplasmic reticulum]

8826. KLMA_20779_OG_M1_ERNG_NG_OSTC_complex ER N-glycosylation
   2 Glucose(3)Mannose(9)GlucoseNAc(2)-PP-dolichol [endoplasmic reticulum] + KLMA_20779_OG_M1 [endoplasmic reticulum] => 2 dolichyl phosphate[endoplasmic reticulum] + KLMA_20779_OG_M1_G3M9 [endoplasmic reticulum]

8827. KLMA_20779_export sp to cytosol
   KLMA_20779_sp [endoplasmic reticulum] => KLMA 20779 sp [cytoplasm]

8828. KLMA_20779_OG_M1_M9_Survaliancecplx formation of misfoled protein_Yos9p_Hrd1p_Hrd3p
   8 Ubiquitin for Transfer [cytoplasm] + KLMA_20779_OG_M1_M9_misf_G5 [endoplasmic reticulum] => 8 Ubiquitin [cytoplasm] + KLMA 20779 OG M1 M9 misf G6 [cytoplasm]

8829. KLMA 20779 OG M1 M9 ERAD sec Dsk2p Rad23p Png1p Uba1p complex
   KLMA 20779 OG M1 M9 misf G6 [cytoplasm] => 4 N-acetyl-alpha-D-glucosamine 1-phosphate [cytoplasm] + 16 D-mannose [endoplasmic reticulum] + KLMA 20779 misfolding [cytoplasm]

8830. KLMA 20779 OG M1 M8 GNG G4 GOG G2 mature transportFromGolgiToOthercompartment
   KLMA 20779 OG M1 M8 GNG G4 GOG G2 mature[Golgi] [Golgi] => KLMA 20779 folding [cytoplasm]

8831. KLMA_20795 Signal peptidase
   H2O [cytoplasm] + KLMA 20795 translocate 3 [cytoplasm] => KLMA_20795 [endoplasmic reticulum] + KLMA_20795_sp [endoplasmic reticulum]

8832. KLMA_20795_export sp to cytosol
   KLMA_20795_sp [endoplasmic reticulum] => KLMA 20795 sp [cytoplasm]

8833. KLMA_20795_Survaliancecplx formation of misfoled protein_Yos9p_Hrd1p_Hrd3p
   8 Ubiquitin for Transfer [cytoplasm] + KLMA_20795_misf_G5 [endoplasmic reticulum] => 8 Ubiquitin [cytoplasm] + KLMA 20795 misf G6 [cytoplasm]

8834. KLMA 20795 mature LDSV Arf1p Sec3p Sec5p Sec6p Sec8p Sec10p Sec15p Exo70p Exo84p Sec4p Chc1p Clc1p
   H2O [cytoplasm] + GTP [cytoplasm] + KLMA 20795 mature[Golgi] [Golgi] => H+ [cytoplasm] + phosphate [cytoplasm] + GDP [cytoplasm] + KLMA_20795_folding [cell envelope]

8835. r_1311_2_fwd_complex_formation
   KLMA_20795_folding [cell envelope] => r 1311 2 fwd complex [cytoplasm]

8836. r_1311_2_rvs_complex_formation
   KLMA_20795_folding [cell envelope] => r 1311 2 rvs complex [cytoplasm]

8837. r_1312_2_fwd_complex_formation
   KLMA_20795_folding [cell envelope] => r 1312 2 fwd complex [cytoplasm]

8838. r_1312_2_rvs_complex_formation
   KLMA_20795_folding [cell envelope] => r 1312 2 rvs complex [cytoplasm]

8839. r_1313_2_fwd_complex_formation
   KLMA_20795_folding [cell envelope] => r 1313 2 fwd complex [cytoplasm]

8840. r_1313_2_rvs_complex_formation
   KLMA_20795_folding [cell envelope] => r 1313 2 rvs complex [cytoplasm]

8841. r_1315_2_fwd_complex_formation
   KLMA_20795_folding [cell envelope] => r 1315 2 fwd complex [cytoplasm]

8842. r_1315_2_rvs_complex_formation
   KLMA_20795_folding [cell envelope] => r 1315 2 rvs complex [cytoplasm]

8843. r_1316_2_fwd_complex_formation
   KLMA_20795_folding [cell envelope] => r 1316 2 fwd complex [cytoplasm]

8844. r_1316_2_rvs_complex_formation
   KLMA_20795_folding [cell envelope] => r 1316 2 rvs complex [cytoplasm]

8845. r_1317_2_fwd_complex_formation
   KLMA_20795_folding [cell envelope] => r 1317 2 fwd complex [cytoplasm]

8846. r_1317_2_rvs_complex_formation
   KLMA_20795_folding [cell envelope] => r 1317 2 rvs complex [cytoplasm]

8847. r_1347_2_fwd_complex_formation
   KLMA_20795_folding [cell envelope] => r 1347 2 fwd complex [cytoplasm]

8848. r_1347_2_rvs_complex_formation
   KLMA_20795_folding [cell envelope] => r 1347 2 rvs complex [cytoplasm]

8849. r_1400_2_fwd_complex_formation
   KLMA_20795_folding [cell envelope] => r 1400 2 fwd complex [cytoplasm]

8850. r_1400_2_rvs_complex_formation
   KLMA_20795_folding [cell envelope] => r 1400 2 rvs complex [cytoplasm]

8851. r_1405_6_fwd_complex_formation
   KLMA_20795_folding [cell envelope] => r 1405 6 fwd complex [cytoplasm]

8852. r_1405_6_rvs_complex_formation
   KLMA_20795_folding [cell envelope] => r 1405 6 rvs complex [cytoplasm]

8853. r_1406_4_fwd_complex_formation
   KLMA_20795_folding [cell envelope] => r 1406 4 fwd complex [cytoplasm]

8854. r_1406_4_rvs_complex_formation
   KLMA_20795_folding [cell envelope] => r 1406 4 rvs complex [cytoplasm]

8855. r_1407_6_fwd_complex_formation
   KLMA_20795_folding [cell envelope] => r 1407 6 fwd complex [cytoplasm]

8856. r_1407_6_rvs_complex_formation
   KLMA_20795_folding [cell envelope] => r 1407 6 rvs complex [cytoplasm]

8857. r_1408_5_fwd_complex_formation
   KLMA_20795_folding [cell envelope] => r 1408 5 fwd complex [cytoplasm]

8858. r_1408_5_rvs_complex_formation
   KLMA_20795_folding [cell envelope] => r 1408 5 rvs complex [cytoplasm]

8859. r_1409_6_fwd_complex_formation
   KLMA_20795_folding [cell envelope] => r 1409 6 fwd complex [cytoplasm]

8860. r_1409_6_rvs_complex_formation
   KLMA_20795_folding [cell envelope] => r 1409 6 rvs complex [cytoplasm]

8861. r_1410_3_fwd_complex_formation
   KLMA_20795_folding [cell envelope] => r 1410 3 fwd complex [cytoplasm]

8862. r_1410_3_rvs_complex_formation
   KLMA_20795_folding [cell envelope] => r 1410 3 rvs complex [cytoplasm]

8863. r_1411_3_fwd_complex_formation
   KLMA_20795_folding [cell envelope] => r 1411 3 fwd complex [cytoplasm]

8864. r_1411_3_rvs_complex_formation
   KLMA_20795_folding [cell envelope] => r 1411 3 rvs complex [cytoplasm]

8865. r_1412_5_fwd_complex_formation
   KLMA_20795_folding [cell envelope] => r 1412 5 fwd complex [cytoplasm]

8866. r_1412_5_rvs_complex_formation
   KLMA_20795_folding [cell envelope] => r 1412 5 rvs complex [cytoplasm]

8867. r_1413_5_fwd_complex_formation
   KLMA_20795_folding [cell envelope] => r 1413 5 fwd complex [cytoplasm]

8868. r_1413_5_rvs_complex_formation
   KLMA_20795_folding [cell envelope] => r 1413 5 rvs complex [cytoplasm]

8869. r_1416_5_fwd_complex_formation
   KLMA_20795_folding [cell envelope] => r 1416 5 fwd complex [cytoplasm]

8870. r_1416_5_rvs_complex_formation
   KLMA_20795_folding [cell envelope] => r 1416 5 rvs complex [cytoplasm]

8871. r_1417_3_fwd_complex_formation
   KLMA_20795_folding [cell envelope] => r 1417 3 fwd complex [cytoplasm]

8872. r_1417_3_rvs_complex_formation
   KLMA_20795_folding [cell envelope] => r 1417 3 rvs complex [cytoplasm]

8873. r_1418_8_fwd_complex_formation
   KLMA_20795_folding [cell envelope] => r 1418 8 fwd complex [cytoplasm]

8874. r_1418_8_rvs_complex_formation
   KLMA_20795_folding [cell envelope] => r 1418 8 rvs complex [cytoplasm]

8875. r_1419_6_fwd_complex_formation
   KLMA_20795_folding [cell envelope] => r 1419 6 fwd complex [cytoplasm]

8876. r_1419_6_rvs_complex_formation
   KLMA_20795_folding [cell envelope] => r 1419 6 rvs complex [cytoplasm]

8877. r_1423_7_fwd_complex_formation
   KLMA_20795_folding [cell envelope] => r 1423 7 fwd complex [cytoplasm]

8878. r_1423_7_rvs_complex_formation
   KLMA_20795_folding [cell envelope] => r 1423 7 rvs complex [cytoplasm]

8879. r_1424_8_fwd_complex_formation
   KLMA_20795_folding [cell envelope] => r 1424 8 fwd complex [cytoplasm]

8880. r_1424_8_rvs_complex_formation
   KLMA_20795_folding [cell envelope] => r 1424 8 rvs complex [cytoplasm]

8881. r_1425_14_fwd_complex_formation
   KLMA_20795_folding [cell envelope] => r 1425 14 fwd complex [cytoplasm]

8882. r_1425_14_rvs_complex_formation
   KLMA_20795_folding [cell envelope] => r 1425 14 rvs complex [cytoplasm]

Subsystem: Transport